Microbial metabolism in diverse environments - Marivirga arenosa
KEGG pathway marp01120
Organism: Marivirga arenosa (Prokaryotes > Bacteria > Bacteroidota > Marivirga)
The steps and any description are KEGG's general ones. This genome's genes are matched to them by orthology.
Only part of this genome's gene assignments is listed here.
Class: Pathway map

Pentose phosphate pathway, non-oxidative phase, fructose-6P => ribose-5P (module M00007, complete in this genome):
1) D-Fructose 6-phosphate + D-Glyceraldehyde 3-phosphate <=> D-Erythrose 4-phosphate + D-Xylulose 5-phosphate. Reaction R01067.
2) D-Erythrose 4-phosphate + D-Fructose 6-phosphate <=> Sedoheptulose 7-phosphate + D-Glyceraldehyde 3-phosphate. Sedoheptulose 7-phosphate + D-Glyceraldehyde 3-phosphate <=> D-Erythrose 4-phosphate + D-Fructose 6-phosphate (R08575, EC 2.2.1.2). Catalysed by transaldolase: fsa (QYS47_19535).
3) Sedoheptulose 7-phosphate + D-Glyceraldehyde 3-phosphate <=> D-Ribose 5-phosphate + D-Xylulose 5-phosphate. Reaction R01641.
4) D-Xylulose 5-phosphate <=> D-Ribulose 5-phosphate. D-Ribulose 5-phosphate <=> D-Xylulose 5-phosphate (R01529, EC 5.1.3.1). Catalysed by ribulose-phosphate 3-epimerase: rpe (QYS47_26010).
5) D-Ribulose 5-phosphate <=> D-Ribose 5-phosphate. D-Ribose 5-phosphate <=> D-Ribulose 5-phosphate (R01056, EC 5.3.1.6). Catalysed by ribose 5-phosphate isomerase B: rpiB (QYS47_15300).

Reductive pentose phosphate cycle (Calvin cycle) (module M00165, partly present):
1) CO2 + D-Ribulose 1,5-bisphosphate <=> 3-Phospho-D-glycerate. Reaction R00024.
2) 3-Phospho-D-glycerate <=> 3-Phospho-D-glyceroyl phosphate. Reaction R01512.
3) 3-Phospho-D-glyceroyl phosphate <=> D-Glyceraldehyde 3-phosphate. D-Glyceraldehyde 3-phosphate + Orthophosphate + NAD+ <=> 3-Phospho-D-glyceroyl phosphate + NADH + H+ (R01061, EC 1.2.1.12). Catalysed by glyceraldehyde 3-phosphate dehydrogenase (phosphorylating): gap (QYS47_02400).
4) D-Glyceraldehyde 3-phosphate <=> Glycerone phosphate (R01015, EC 5.3.1.1). Catalysed by triosephosphate isomerase (TIM): tpiA (QYS47_10685).
5) D-Glyceraldehyde 3-phosphate + Glycerone phosphate <=> D-Fructose 1,6-bisphosphate. D-Fructose 1,6-bisphosphate <=> Glycerone phosphate + D-Glyceraldehyde 3-phosphate (R01068, EC 4.1.2.13). Catalysed by fructose-bisphosphate aldolase, class II: fbaA (QYS47_01415).
6) D-Fructose 1,6-bisphosphate <=> D-Fructose 6-phosphate. D-Fructose 1,6-bisphosphate + H2O <=> D-Fructose 6-phosphate + Orthophosphate (R00762, EC 3.1.3.11). Catalysed by fructose-1,6-bisphosphatase I: fbp (QYS47_16580).
7) D-Fructose 6-phosphate + D-Glyceraldehyde 3-phosphate <=> D-Erythrose 4-phosphate + D-Xylulose 5-phosphate. Reaction R01067.
8) D-Erythrose 4-phosphate + Glycerone phosphate <=> Sedoheptulose 1,7-bisphosphate. Sedoheptulose 1,7-bisphosphate <=> Glycerone phosphate + D-Erythrose 4-phosphate (R01829, EC 4.1.2.13). Catalysed by fructose-bisphosphate aldolase, class II: fbaA.
9) From the product of step 7: D-Erythrose 4-phosphate + D-Fructose 6-phosphate <=> Sedoheptulose 7-phosphate + D-Glyceraldehyde 3-phosphate. Reaction R08575 (fsa), as in step 2 of module M00007.
10) From the product of step 8: Sedoheptulose 1,7-bisphosphate <=> Sedoheptulose 7-phosphate. Reaction R01845.
11) Sedoheptulose 7-phosphate + D-Glyceraldehyde 3-phosphate <=> D-Ribose 5-phosphate + D-Xylulose 5-phosphate. Reaction R01641.
12) D-Ribose 5-phosphate <=> D-Ribulose 5-phosphate. Reaction R01056 (rpiB), as in step 5 of module M00007.
13) From the product of step 11: D-Xylulose 5-phosphate <=> D-Ribulose 5-phosphate. Reaction R01529 (rpe), as in step 4 of module M00007.
14) D-Ribulose 5-phosphate <=> D-Ribulose 1,5-bisphosphate. Reaction R01523.

Pentose phosphate pathway (Pentose phosphate cycle) (module M00004, partly present):
1) beta-D-Glucose 6-phosphate <=> D-Glucono-1,5-lactone 6-phosphate. Reaction R02736 or R10907.
2) D-Glucono-1,5-lactone 6-phosphate <=> 6-Phospho-D-gluconate. Reaction R02035.
3) 6-Phospho-D-gluconate <=> D-Ribulose 5-phosphate. Reaction R01528 or R10221.
4) D-Ribulose 5-phosphate <=> D-Xylulose 5-phosphate. Reaction R01529 (rpe), as in step 4 of module M00007.
5) From the product of step 3: D-Ribulose 5-phosphate <=> D-Ribose 5-phosphate. Reaction R01056 (rpiB), as in step 5 of module M00007.
6) D-Ribose 5-phosphate + D-Xylulose 5-phosphate <=> Sedoheptulose 7-phosphate + D-Glyceraldehyde 3-phosphate. Reaction R01641.
7) Sedoheptulose 7-phosphate + D-Glyceraldehyde 3-phosphate <=> D-Erythrose 4-phosphate + D-Fructose 6-phosphate. Reaction R08575 (fsa), as in step 2 of module M00007.
8) D-Erythrose 4-phosphate + D-Xylulose 5-phosphate <=> D-Fructose 6-phosphate + D-Glyceraldehyde 3-phosphate. Reaction R01067.
9) D-Fructose 6-phosphate <=> alpha-D-Glucose 6-phosphate. alpha-D-Glucose 6-phosphate <=> D-Fructose 6-phosphate (R13199, EC 5.3.1.9). Catalysed by glucose-6-phosphate isomerase: pgi (QYS47_33660).
10) alpha-D-Glucose 6-phosphate <=> beta-D-Glucose 6-phosphate (R02739, EC 5.3.1.9). Catalysed by glucose-6-phosphate isomerase: pgi.

Assimilatory sulfate reduction, sulfate => H2S (module M00176, partly present):
1) Sulfate <=> Adenylyl sulfate. ATP + Sulfate <=> Diphosphate + Adenylyl sulfate (R00529, EC 2.7.7.4). Catalysed by sulfate adenylyltransferase subunit 1: cysN (QYS47_13740); sulfate adenylyltransferase subunit 2: cysD (QYS47_13745).
2) Adenylyl sulfate <=> 3'-Phosphoadenylyl sulfate. ATP + Adenylyl sulfate <=> ADP + 3'-Phosphoadenylyl sulfate (R00509, EC 2.7.1.25). Catalysed by adenylylsulfate kinase: cysC (QYS47_13750).
3) 3'-Phosphoadenylyl sulfate <=> Sulfite. Thioredoxin + 3'-Phosphoadenylyl sulfate <=> Thioredoxin disulfide + Sulfite + Adenosine 3',5'-bisphosphate (R02021, EC 1.8.4.8). Catalysed by phosphoadenosine phosphosulfate reductase: QYS47_22095.
4) Sulfite <=> Hydrogen sulfide. Reaction R00858 or R00859.

Further reactions:
* Acetyl-CoA <=> Malonyl-CoA. ATP + Acetyl-CoA + HCO3- <=> ADP + Orthophosphate + Malonyl-CoA (R00742, EC 6.4.1.2). Catalysed by acetyl-CoA carboxylase, biotin carboxylase subunit: accC (QYS47_08110), accC (QYS47_18815); acetyl-CoA carboxylase carboxyl transferase subunit beta: accD (QYS47_07940); acetyl-CoA carboxylase biotin carboxyl carrier protein: accB (QYS47_18810).
* (S)-Methylmalonyl-CoA <=> (R)-Methylmalonyl-CoA. (R)-Methylmalonyl-CoA <=> (S)-Methylmalonyl-CoA (R02765, EC 5.1.99.1). Catalysed by methylmalonyl-CoA/ethylmalonyl-CoA epimerase: mce (QYS47_08075).
* Fumarate <=> (S)-Malate. (S)-Malate <=> Fumarate + H2O (R01082, EC 4.2.1.2). Catalysed by fumarate hydratase, class II: fumC (QYS47_13815).
* Pyruvate <=> Phosphoenolpyruvate. ATP + Pyruvate + H2O <=> AMP + Phosphoenolpyruvate + Orthophosphate (R00199, EC 2.7.9.2). Catalysed by pyruvate, water dikinase: ppsA (QYS47_32350).
* Oxaloacetate <=> (S)-Malate. (S)-Malate + NAD+ <=> Oxaloacetate + NADH + H+ (R00342, EC 1.1.1.37). Catalysed by malate dehydrogenase: mdh (QYS47_22660).
* Succinate <=> Succinyl-CoA. ATP + Succinate + CoA <=> ADP + Orthophosphate + Succinyl-CoA (R00405, EC 6.2.1.5). Catalysed by succinyl-CoA synthetase alpha subunit: sucD (QYS47_03585); succinyl-CoA synthetase beta subunit: sucC (QYS47_01325).
* Isocitrate <=> cis-Aconitate. Isocitrate <=> cis-Aconitate + H2O (R01900, EC 4.2.1.3). Catalysed by aconitate hydratase A / 2-methylisocitrate dehydratase: acnA (QYS47_22280).
* cis-Aconitate <=> Citrate. Citrate <=> cis-Aconitate + H2O (R01325, EC 4.2.1.3). Catalysed by aconitate hydratase A / 2-methylisocitrate dehydratase: acnA.
* (2S)-Ethylmalonyl-CoA <=> (2R)-Ethylmalonyl-CoA (R09979, EC 5.1.99.1). Catalysed by methylmalonyl-CoA/ethylmalonyl-CoA epimerase: mce.
* 2-Oxoglutarate <=> L-Glutamate. L-Glutamate + NADP+ + H2O <=> 2-Oxoglutarate + Ammonia + NADPH + H+ (R00248, EC 1.4.1.13, 1.4.1.3, 1.4.1.4). Catalysed by glutamate dehydrogenase (NAD(P)+): QYS47_11515; glutamate dehydrogenase (NADP+): gdhA (QYS47_29555); glutamate synthase (NADPH) large chain: gltB (QYS47_28300).
* (S)-2-Hydroxyglutarate <=> 2-Oxoglutarate. (S)-2-Hydroxyglutarate + Quinone <=> 2-Oxoglutarate + Hydroquinone (R12217, EC 1.1.5.13). Catalysed by (S)-2-hydroxyglutarate dehydrogenase: lhgO (QYS47_00010).
* Glycine <=> L-Serine. 5,10-Methylenetetrahydrofolate + Glycine + H2O <=> Tetrahydrofolate + L-Serine (R00945, EC 2.1.2.1). Catalysed by glycine hydroxymethyltransferase: glyA (QYS47_18285).
* 2-Phospho-D-glycerate <=> Phosphoenolpyruvate. 2-Phospho-D-glycerate <=> Phosphoenolpyruvate + H2O (R00658, EC 4.2.1.11). Catalysed by enolase 1/2/3: eno (QYS47_06995).
* Phenylacetyl-CoA <=> 2-(1,2-Epoxy-1,2-dihydrophenyl)acetyl-CoA. Phenylacetyl-CoA + Oxygen + NADPH + H+ <=> 2-(1,2-Epoxy-1,2-dihydrophenyl)acetyl-CoA + H2O + NADP+ (R09838, EC 1.14.13.149). Catalysed by ring-1,2-phenylacetyl-CoA epoxidase subunit PaaA: paaA (QYS47_31810); ring-1,2-phenylacetyl-CoA epoxidase subunit PaaC: paaC (QYS47_31800); ring-1,2-phenylacetyl-CoA epoxidase subunit PaaD: paaD (QYS47_00415).
* (3S)-3-Hydroxyadipyl-CoA <=> 3-Oxoadipyl-CoA. (3S)-3-Hydroxyadipyl-CoA + NAD+ <=> 3-Oxoadipyl-CoA + NADH + H+ (R06941, EC 1.1.1.157). Catalysed by 3-hydroxybutyryl-CoA dehydrogenase: QYS47_12680.
* Acetate <=> Acetyl-CoA. ATP + Acetate + CoA <=> AMP + Diphosphate + Acetyl-CoA (R00235, EC 6.2.1.1). Catalysed by acetyl-CoA synthetase: acs (QYS47_06070).
* 5,10-Methylenetetrahydrofolate <=> 5-Methyltetrahydrofolate. 5-Methyltetrahydrofolate + NAD+ <=> 5,10-Methylenetetrahydrofolate + NADH + H+ (R07168, EC 1.5.1.54). Catalysed by methylenetetrahydrofolate reductase (NADH): metF (QYS47_02880).
* (2R)-3-Sulfolactate <=> 3-Sulfopyruvate. (2R)-3-Sulfolactate + NAD+ <=> 3-Sulfopyruvate + NADH + H+ (R07136, EC 1.1.1.37). Catalysed by malate dehydrogenase: mdh.
* D-Fructose 6-phosphate <=> D-Fructose 1,6-bisphosphate. ATP + D-Fructose 6-phosphate <=> ADP + D-Fructose 1,6-bisphosphate (R00756, EC 2.7.1.11). Catalysed by 6-phosphofructokinase 1: pfkA (QYS47_01925), pfkA (QYS47_07800).
* Oxaloacetate <=> Phosphoenolpyruvate. ATP + Oxaloacetate <=> ADP + Phosphoenolpyruvate + CO2 (R00341, EC 4.1.1.49). Catalysed by phosphoenolpyruvate carboxykinase (ATP): pckA (QYS47_25620).
* (Z)-But-2-ene-1,2,3-tricarboxylate <=> (2S,3R)-3-Hydroxybutane-1,2,3-tricarboxylate. (2S,3R)-3-Hydroxybutane-1,2,3-tricarboxylate <=> (Z)-But-2-ene-1,2,3-tricarboxylate + H2O (R04425, EC 4.2.1.99). Catalysed by aconitate hydratase A / 2-methylisocitrate dehydratase: acnA.
* Fumarate + Acetoacetate <=> 4-Fumarylacetoacetate. Acetoacetate + Fumarate <=> 4-Fumarylacetoacetate + H2O (R01364, EC 3.7.1.2). Catalysed by fumarylacetoacetase: fahA (QYS47_02075).
* (S)-Malate <=> Glyoxylate. (S)-Malate + CoA <=> Acetyl-CoA + H2O + Glyoxylate (R00472, EC 2.3.3.9). Catalysed by malate synthase: aceB (QYS47_06265).
* Pyruvate <=> Phosphoenolpyruvate. ATP + Pyruvate <=> ADP + Phosphoenolpyruvate (R00200, EC 2.7.1.40). Catalysed by pyruvate kinase: pyk (QYS47_20610).
* Pyruvate <=> Acetyl-CoA. Pyruvate + CoA + NAD+ <=> Acetyl-CoA + CO2 + NADH + H+ (R00209, EC 1.2.1.104). Catalysed by pyruvate dehydrogenase E1 component subunit alpha: pdhA (QYS47_12255); dihydrolipoyl dehydrogenase: lpdA (QYS47_19995).
* (S)-3-Hydroxybutanoyl-CoA <=> Acetoacetyl-CoA. (S)-3-Hydroxybutanoyl-CoA + NADP+ <=> Acetoacetyl-CoA + NADPH + H+ (R01976, EC 1.1.1.157). Catalysed by 3-hydroxybutyryl-CoA dehydrogenase: QYS47_12680.
* L-Glutamate <=> L-Glutamine. 2 L-Glutamate + NADP+ <=> L-Glutamine + 2-Oxoglutarate + NADPH + H+ (R00114, EC 1.4.1.13). Catalysed by glutamate synthase (NADPH) large chain: gltB.
* L-Glutamate <=> 2-Oxoglutarate. L-Glutamate + NAD+ + H2O <=> 2-Oxoglutarate + Ammonia + NADH + H+ (R00243, EC 1.4.1.3). Catalysed by glutamate dehydrogenase (NAD(P)+): QYS47_11515.
* 2-Oxoglutarate <=> Succinyl-CoA. 2-Oxoglutarate + CoA + NAD+ <=> Succinyl-CoA + CO2 + NADH + H+ (R08549, EC 1.2.1.105). Catalysed by dihydrolipoyl dehydrogenase: lpdA.
* L-Glutamate <=> L-Glutamyl-tRNA(Glu). tRNA(Glu) + L-Glutamate + ATP <=> L-Glutamyl-tRNA(Glu) + Diphosphate + AMP (R05578, EC 6.1.1.17). Catalysed by glutamyl-tRNA synthetase: gltX (QYS47_28545).
* L-Glutamyl-tRNA(Glu) <=> (S)-4-Amino-5-oxopentanoate. L-Glutamyl-tRNA(Glu) + NADPH + H+ <=> (S)-4-Amino-5-oxopentanoate + tRNA(Glu) + NADP+ (R04109, EC 1.2.1.70). Catalysed by glutamyl-tRNA reductase: hemA (QYS47_16695).
* (S)-4-Amino-5-oxopentanoate <=> 5-Aminolevulinate. 5-Aminolevulinate <=> (S)-4-Amino-5-oxopentanoate (R02272, EC 5.4.3.8). Catalysed by glutamate-1-semialdehyde 2,1-aminomutase: hemL (QYS47_06380).
* 5-Aminolevulinate <=> Porphobilinogen. 2 5-Aminolevulinate <=> Porphobilinogen + 2 H2O (R00036, EC 4.2.1.24). Catalysed by porphobilinogen synthase: hemB (QYS47_17625).
* Porphobilinogen <=> Hydroxymethylbilane. 4 Porphobilinogen + H2O <=> Hydroxymethylbilane + 4 Ammonia (R00084, EC 2.5.1.61). Catalysed by hydroxymethylbilane synthase: hemC (QYS47_15030).
* Isocitrate <=> Glyoxylate. Isocitrate <=> Succinate + Glyoxylate (R00479, EC 4.1.3.1). Catalysed by isocitrate/methylisocitrate lyase: aceA (QYS47_06270).
* Glycerone phosphate <=> Methylglyoxal. Glycerone phosphate <=> Methylglyoxal + Orthophosphate (R01016, EC 4.2.3.3). Catalysed by methylglyoxal synthase: QYS47_01490.
* L-Serine <=> O-Acetyl-L-serine. L-Serine + Acetyl-CoA <=> O-Acetyl-L-serine + CoA (R00586, EC 2.3.1.30). Catalysed by serine O-acetyltransferase: epsC (QYS47_33375).
* L-Serine <=> 5,10-Methylenetetrahydromethanopterin. L-Serine + 5,6,7,8-Tetrahydromethanopterin <=> 5,10-Methylenetetrahydromethanopterin + Glycine + H2O (R09099, EC 2.1.2.1). Catalysed by glycine hydroxymethyltransferase: glyA.
* 2-Phospho-D-glycerate <=> 3-Phospho-D-glycerate (R01518, EC 5.4.2.12). Catalysed by 2,3-bisphosphoglycerate-independent phosphoglycerate mutase: gpmI (QYS47_13050).
* alpha-D-Glucose 6-phosphate <=> beta-D-Fructose 6-phosphate (R02740, EC 5.3.1.9). Catalysed by glucose-6-phosphate isomerase: pgi.
* L-Aspartate 4-semialdehyde <=> (2S,4S)-4-Hydroxy-2,3,4,5-tetrahydrodipicolinate. L-Aspartate 4-semialdehyde + Pyruvate <=> (2S,4S)-4-Hydroxy-2,3,4,5-tetrahydrodipicolinate + H2O (R10147, EC 4.3.3.7). Catalysed by 4-hydroxy-tetrahydrodipicolinate synthase: dapA (QYS47_23230).
* 3'-Phosphoadenylyl sulfate <=> Adenylyl sulfate. 3'-Phosphoadenylyl sulfate + H2O <=> Adenylyl sulfate + Orthophosphate (R00508, EC 3.1.3.7). Catalysed by 3'(2'), 5'-bisphosphate nucleotidase: cysQ (QYS47_28440).
* D-Fructose 1-phosphate <=> Glycerone phosphate. D-Fructose 1-phosphate <=> Glycerone phosphate + D-Glyceraldehyde (R02568, EC 4.1.2.13). Catalysed by fructose-bisphosphate aldolase, class II: fbaA.
* beta-D-Glucose <=> beta-D-Glucose 6-phosphate. Polyphosphate + beta-D-Glucose <=> Polyphosphate + beta-D-Glucose 6-phosphate (R02187, EC 2.7.1.63). Catalysed by polyphosphate glucokinase: QYS47_34395.
* alpha-D-Glucose <=> alpha-D-Glucose 6-phosphate. Polyphosphate + alpha-D-Glucose <=> Polyphosphate + alpha-D-Glucose 6-phosphate (R02189, EC 2.7.1.63). Catalysed by polyphosphate glucokinase: QYS47_34395.
* Butanoyl-CoA <=> Crotonoyl-CoA. Butanoyl-CoA + FAD <=> FADH2 + Crotonoyl-CoA (R01175, EC 1.3.8.1). Catalysed by butyryl-CoA dehydrogenase: QYS47_12330.
* L-Homoserine <=> O-Succinyl-L-homoserine. Succinyl-CoA + L-Homoserine <=> CoA + O-Succinyl-L-homoserine (R01777, EC 2.3.1.46). Catalysed by homoserine O-acetyltransferase/O-succinyltransferase: metX (QYS47_03625).
* LL-2,6-Diaminoheptanedioate <=> meso-2,6-Diaminoheptanedioate (R02735, EC 5.1.1.7). Catalysed by diaminopimelate epimerase: dapF (QYS47_09465).
* meso-2,6-Diaminoheptanedioate <=> L-Lysine. meso-2,6-Diaminoheptanedioate <=> L-Lysine + CO2 (R00451, EC 4.1.1.20). Catalysed by diaminopimelate decarboxylase: lysA (QYS47_10470).
* D-Allose 6-phosphate <=> D-Allulose 6-phosphate (R09030, EC 5.3.1.6). Catalysed by ribose 5-phosphate isomerase B: rpiB.
* 2,3,4,5-Tetrahydrodipicolinate <=> (2S,4S)-4-Hydroxy-2,3,4,5-tetrahydrodipicolinate. 2,3,4,5-Tetrahydrodipicolinate + NAD+ + H2O <=> (2S,4S)-4-Hydroxy-2,3,4,5-tetrahydrodipicolinate + NADH + H+ (R04198, EC 1.17.1.8). Catalysed by 4-hydroxy-tetrahydrodipicolinate reductase: dapB (QYS47_21245).
* 2,3,4,5-Tetrahydrodipicolinate <=> (2S,4S)-4-Hydroxy-2,3,4,5-tetrahydrodipicolinate. 2,3,4,5-Tetrahydrodipicolinate + NADP+ + H2O <=> (2S,4S)-4-Hydroxy-2,3,4,5-tetrahydrodipicolinate + NADPH + H+ (R04199, EC 1.17.1.8). Catalysed by 4-hydroxy-tetrahydrodipicolinate reductase: dapB.
* Protoanemonin <=> cis-Acetylacrylate. Protoanemonin + H2O <=> cis-Acetylacrylate (R05510, EC 3.1.1.45). Catalysed by carboxymethylenebutenolidase: QYS47_32410.
* cis-4-Carboxymethylenebut-2-en-4-olide <=> 2-Maleylacetate. cis-4-Carboxymethylenebut-2-en-4-olide + H2O <=> 2-Maleylacetate (R03893, EC 3.1.1.45). Catalysed by carboxymethylenebutenolidase: QYS47_32410.
* cis-2-Chloro-4-carboxymethylenebut-2-en-1,4-olide <=> 2-Chloromaleylacetate. cis-2-Chloro-4-carboxymethylenebut-2-en-1,4-olide + H2O <=> 2-Chloromaleylacetate (R05511, EC 3.1.1.45). Catalysed by carboxymethylenebutenolidase: QYS47_32410.
* trans-4-Carboxymethylenebut-2-en-4-olide <=> 2-Maleylacetate. trans-4-Carboxymethylenebut-2-en-4-olide + H2O <=> 2-Maleylacetate (R06838, EC 3.1.1.45). Catalysed by carboxymethylenebutenolidase: QYS47_32410.
* 2,5-Dichloro-carboxymethylenebut-2-en-4-olide <=> 2,5-Dichloro-4-oxohex-2-enedioate. 2,5-Dichloro-carboxymethylenebut-2-en-4-olide + H2O <=> 2,5-Dichloro-4-oxohex-2-enedioate (R06835, EC 3.1.1.45). Catalysed by carboxymethylenebutenolidase: QYS47_32410.
* Phenylacetonitrile <=> Phenylacetic acid. Phenylacetonitrile + 2 H2O <=> Phenylacetic acid + Ammonia (R07855, EC 3.5.5.1). Catalysed by nitrilase: QYS47_04215.
* Benzonitrile <=> Benzoate. Benzonitrile + 2 H2O <=> Benzoate + Ammonia (R05591, EC 3.5.5.1). Catalysed by nitrilase: QYS47_04215.
* 5-Fluoromuconolactone <=> 2-Maleylacetate. 5-Fluoromuconolactone + H2O <=> 2-Maleylacetate + Hydrofluoric acid (R08120, EC 3.1.1.45). Catalysed by carboxymethylenebutenolidase: QYS47_32410.
* 4-Fluoromuconolactone <=> 2-Maleylacetate. 4-Fluoromuconolactone + H2O <=> 2-Maleylacetate + Hydrofluoric acid (R08121, EC 3.1.1.45). Catalysed by carboxymethylenebutenolidase: QYS47_32410.
* 2,3,5-Trichlorodienelactone <=> 2,3,5-Trichloromaleylacetate. 2,3,5-Trichlorodienelactone + H2O <=> 2,3,5-Trichloromaleylacetate (R09136, EC 3.1.1.45). Catalysed by carboxymethylenebutenolidase: QYS47_32410.
* 3-Chloro-2-methyldienelactone <=> 3-Chloro-2-methylmaleylacetate. 3-Chloro-2-methyldienelactone + H2O <=> 3-Chloro-2-methylmaleylacetate (R09220, EC 3.1.1.45). Catalysed by carboxymethylenebutenolidase: QYS47_32410.
* 2-Chloro-5-methyl-cis-dienelactone <=> 2-Chloro-5-methylmaleylacetate. 2-Chloro-5-methyl-cis-dienelactone + H2O <=> 2-Chloro-5-methylmaleylacetate (R09222, EC 3.1.1.45). Catalysed by carboxymethylenebutenolidase: QYS47_32410.
* (R)-Lactate <=> Methylglyoxal. (R)-Lactate <=> Methylglyoxal + H2O (R09796, EC 4.2.1.130). Catalysed by D-lactate dehydratase / protein deglycase: QYS47_34465.

Modules complete in this genome:
* Pentose phosphate pathway, non-oxidative phase, fructose-6P => ribose-5P (M00007)
